Path2Models BMID000000140507: Alanine, aspartate and glutamate metabolism
Organism: Listeria monocytogenes serotype 4b (strain F2365)
27 reactions and 25 genes.
The model assigns no subsystems; reactions are grouped by the KEGG pathway of their KEGG reaction, so a group may be only a fragment of its pathway. Arrows are two-way because the pipeline did not curate directions.

1. 5-phosphoribosylamine:diphosphate phospho-alpha-D-ribosyltransferase (glutamate-amidating) (MNXR55597_i), EC 2.4.2.14
   H2O + L-glutamine zwitterion + 5-phosphoribosyl diphosphate ⇌ diphosphate(3-) + 5-phosphonato-D-ribosylaminium(1-) + L-glutamate  (intracellular)
   Genes: LMOf2365_1793

2. hydrogen-carbonate:L-glutamine amido-ligase (ADP-forming, carbamate-phosphorylating) (MNXR33037_i), EC 6.3.5.5
   H2O + 2 ATP + L-glutamine zwitterion + bicarbonate ⇌ 2 H(+) + carbamoyl phosphate(2-) + 2 ADP + L-glutamate + phosphate  (intracellular)
   Genes: LMOf2365_1863 or LMOf2365_1864

3. carbamoyl-phosphate:L-aspartate carbamoyltransferase (MNXR856_i), EC 2.1.3.2
   H(+) + N-carbamoyl-L-aspartate(2-) + phosphate ⇌ carbamoyl phosphate(2-) + L-aspartate(1-)  (intracellular)
   Genes: LMOf2365_1866

4. IMP:L-aspartate ligase (GDP-forming) (MNXR54990_i), EC 6.3.4.4
   H(+) + IMP(2-) + L-aspartate(1-) + GTP ⇌ 2 H(+) + GDP(2-) + N(6)-(1,2-dicarboxylatoethyl)-AMP(4-) + phosphate  (intracellular)
   Genes: LMOf2365_0065

5. N6-(1,2-dicarboxyethyl)AMP AMP-lyase (fumarate-forming) (MNXR514_i), EC 4.3.2.2
   AMP + fumarate(2-) ⇌ N(6)-(1,2-dicarboxylatoethyl)-AMP(4-)  (intracellular)
   Genes: LMOf2365_1798

6. L-aspartate:L-glutamine amido-ligase (AMP-forming) (MNXR33036_i), EC 6.3.5.4
   H2O + ATP + L-glutamine zwitterion + L-aspartate(1-) ⇌ H(+) + diphosphate(3-) + AMP + L-asparagine zwitterion + L-glutamate  (intracellular)
   Genes: LMOf2365_1687 or LMOf2365_1969 or LMOf2365_1757 or LMOf2365_1758

7. L-Asparagine amidohydrolase (MNXR842_i), EC 3.5.1.1, 3.5.1.38, 3.5.5.4
   NH4(+) + L-aspartate(1-) ⇌ L-asparagine zwitterion + H2O  (intracellular)
   Genes: LMOf2365_1969 or LMOf2365_1687

8. L-aspartate:ammonia ligase (AMP-forming) (MNXR844_i), EC 6.3.1.1, 6.3.5.4
   H(+) + diphosphate(3-) + AMP + L-asparagine zwitterion ⇌ NH4(+) + ATP + L-aspartate(1-)  (intracellular)
   Genes: LMOf2365_1687 or LMOf2365_1969

9. L-Aspartic acid:oxygen oxidoreductase (deaminating) (MNXR863_i), EC 1.4.3.15, 1.4.3.16, 1.4.3.2
   H2O + dioxygen + L-aspartate(1-) ⇌ NH4(+) + hydrogen peroxide + oxaloacetate  (intracellular)
   Genes: LMOf2365_2048

10. L-Alanine:NAD+ oxidoreductase (deaminating) (MNXR621_i), EC 1.4.1.1
   H2O + L-alanine zwitterion + NAD(+) ⇌ H(+) + NADH(2-) + NH4(+) + pyruvate  (intracellular)
   Genes: LMOf2365_1601

11. Succinate-semialdehyde:NAD+ oxidoreductase (MNXR4909_i), EC 1.2.1.16, 1.2.1.24
   2 H(+) + NADH(2-) + succinate(2-) ⇌ 4-oxobutanoate + H2O + NAD(+)  (intracellular)
   Genes: LMOf2365_0935

12. L-glutamate:NAD+ oxidoreductase (transaminating) (MNXR31608_i), EC 1.4.1.14
   H(+) + NADH(2-) + 2-oxoglutarate + L-glutamine zwitterion ⇌ NAD(+) + 2 L-glutamate  (intracellular)
   Genes: LMOf2365_1757 or LMOf2365_1758 or LMOf2365_0589 or LMOf2365_1926 or LMOf2365_1687

13. L-Aspartate:2-oxoglutarate aminotransferase (MNXR32641_i), EC 2.6.1.1
   oxaloacetate + L-glutamate ⇌ 2-oxoglutarate + L-aspartate(1-)  (intracellular)
   Genes: LMOf2365_1926

14. L-Glutamate:NADP+ oxidoreductase (transaminating) (MNXR31609_i), EC 1.4.1.13
   H(+) + 2-oxoglutarate + L-glutamine zwitterion + NADPH ⇌ NADP(+) + 2 L-glutamate  (intracellular)
   Genes: LMOf2365_1757 or LMOf2365_1758 or LMOf2365_0589 or LMOf2365_1926 or LMOf2365_1687

15. L-Glutamate:NADP+ oxidoreductase (deaminating) (MNXR33333_i), EC 1.4.1.13, 1.4.1.2, 1.4.1.3, 1.4.1.4
   H2O + NADP(+) + L-glutamate ⇌ H(+) + NH4(+) + 2-oxoglutarate + NADPH  (intracellular)
   Genes: LMOf2365_0589 or LMOf2365_1757 or LMOf2365_1758 or LMOf2365_1926

16. L-glutamate:NAD+ oxidoreductase (deaminating) (MNXR32818_i), EC 1.4.1.2, 1.4.1.3, 1.4.1.4
   H2O + NAD(+) + L-glutamate ⇌ H(+) + NADH(2-) + NH4(+) + 2-oxoglutarate  (intracellular)
   Genes: LMOf2365_0589 or LMOf2365_1757 or LMOf2365_1758 or LMOf2365_1926

17. L-Alanine:2-oxoglutarate aminotransferase (MNXR32635_i), EC 2.6.1.2
   pyruvate + L-glutamate ⇌ 2-oxoglutarate + L-alanine zwitterion  (intracellular)
   Genes: LMOf2365_1601

18. L-Alanine:glyoxylate aminotransferase (MNXR574_i), EC 2.6.1.44
   pyruvate + glycine ⇌ L-alanine zwitterion + glyoxylate  (intracellular)
   Genes: LMOf2365_1601

19. L-alanine:oxaloacetate aminotransferase (MNXR14595_i), EC 2.6.1.12
   pyruvate + L-aspartate(1-) ⇌ L-alanine zwitterion + oxaloacetate  (intracellular)
   Genes: LMOf2365_1601

20. L-Glutamate:ammonia ligase (ADP-forming) (MNXR32767_i), EC 6.3.1.2
   H(+) + L-glutamine zwitterion + ADP + phosphate ⇌ NH4(+) + ATP + L-glutamate  (intracellular)
   Genes: LMOf2365_1317

21. L-glutamate 1-carboxy-lyase (4-aminobutanoate-forming) (MNXR31600_i), EC 4.1.1.15, 4.1.1.19
   H(+) + L-glutamate ⇌ CO(2) + 4-aminobutanoate  (intracellular)
   Genes: LMOf2365_2334 or LMOf2365_2405

22. Carbon-dioxide:ammonia ligase (ADP-forming,carbamate-phosphorylating) (MNXR6370_i), EC 6.3.4.16
   3 H(+) + carbamoyl phosphate(2-) + 2 ADP + phosphate ⇌ CO(2) + NH4(+) + H2O + 2 ATP  (intracellular)
   Genes: LMOf2365_0048

23. L-Glutamine amidohydrolase (MNXR32746_i), EC 1.4.1.13, 1.4.7.1, 3.5.1.2, 3.5.1.38, 4.3.3.6, 6.3.5.4, 6.3.5.5
   H2O + L-glutamine zwitterion ⇌ NH4(+) + L-glutamate  (intracellular)
   Genes: LMOf2365_1317

24. L-glutamine:D-fructose-6-phosphate isomerase (deaminating) (MNXR37162_i), EC 2.6.1.16
   L-glutamine zwitterion + beta-D-fructofuranose 6-phosphate(2-) ⇌ 2-ammonio-2-deoxy-D-glucopyranose 6-phosphate(1-) + L-glutamate  (intracellular)
   Genes: LMOf2365_0762 or LMOf2365_0977 or LMOf2365_2328 or LMOf2365_2726

25. Succinate-semialdehyde:NADP+ oxidoreductase (MNXR4910_i), EC 1.2.1.16, 1.2.1.79
   2 H(+) + succinate(2-) + NADPH ⇌ 4-oxobutanoate + H2O + NADP(+)  (intracellular)
   Genes: LMOf2365_0935

26. L-Citrulline:L-aspartate ligase (AMP-forming) (MNXR783_i), EC 6.3.4.5
   H(+) + diphosphate(3-) + AMP + (N(omega)-L-arginino)succinate(1-) ⇌ L-citrulline zwitterion + ATP + L-aspartate(1-)  (intracellular)
   Genes: LMOf2365_2122

27. 2-(Nomega-L-arginino)succinate arginine-lyase (fumarate-forming) (MNXR782_i), EC 4.3.2.1
   L-argininium(1+) + fumarate(2-) ⇌ (N(omega)-L-arginino)succinate(1-)  (intracellular)
   Genes: LMOf2365_2123

Genes: LMOf2365_1793, LMOf2365_1798, LMOf2365_0065, LMOf2365_1863, LMOf2365_1864, LMOf2365_1866, LMOf2365_1687, LMOf2365_1969, LMOf2365_1757, LMOf2365_1758, LMOf2365_2048, LMOf2365_1926, LMOf2365_2122, LMOf2365_2123, LMOf2365_1601, LMOf2365_0935, LMOf2365_0589, LMOf2365_2334, LMOf2365_2405, LMOf2365_1317, LMOf2365_0762, LMOf2365_0977, LMOf2365_2328, LMOf2365_2726, LMOf2365_0048